A KEGG organism pathway
Organism: Syntrophomonas wolfei (Prokaryotes > Bacteria > Clostridia > Syntrophomonas) (part 2 of 4)
Projected from a reference pathway through KEGG orthologs, so not all of it need apply to this organism.

## Reaction sequence 20
* Alternative to steps 1-3: Pyruvate <=> Acetyl-CoA. Pyruvate + CoA + NAD+ <=> Acetyl-CoA + CO2 + NADH + H+ (R00209, EC 1.2.1.104). Catalysed by dihydrolipoyl dehydrogenase: Swol_1978. Alternatively: 2 Reduced ferredoxin + Acetyl-CoA + CO2 + 2 H+ <=> 2 Oxidized ferredoxin + Pyruvate + CoA (R01196, EC 1.2.7.1, 1.2.7.11). Catalysed by pyruvate ferredoxin oxidoreductase alpha subunit: Swol_1375, Swol_2235; pyruvate ferredoxin oxidoreductase beta subunit: Swol_1374, Swol_2234; pyruvate ferredoxin oxidoreductase delta subunit: Swol_1376, Swol_2236; pyruvate ferredoxin oxidoreductase gamma subunit: Swol_1377, Swol_2237; 2-oxoglutarate/2-oxoacid ferredoxin oxidoreductase subunit alpha: Swol_0036, Swol_1400; 2-oxoglutarate/2-oxoacid ferredoxin oxidoreductase subunit beta: Swol_0037, Swol_1399.
Step 4: Enzyme N6-(dihydrolipoyl)lysine <=> Enzyme N6-(lipoyl)lysine. Enzyme N6-(dihydrolipoyl)lysine + NAD+ <=> Enzyme N6-(lipoyl)lysine + NADH + H+ (R07618, EC 1.8.1.4). Catalysed by dihydrolipoyl dehydrogenase: Swol_1978.

## Reaction sequence 21
Step 1: Siroheme <=> 12,18-Didecarboxysiroheme. Siroheme <=> 12,18-Didecarboxysiroheme + 2 CO2 (R12000, EC 4.1.1.111). Catalysed by siroheme decarboxylase: Swol_0692.
Step 2: 12,18-Didecarboxysiroheme <=> Fe-coproporphyrin III (R12001). Catalysed by Fe-coproporphyrin III synthase: Swol_0688.
Step 3: Fe-coproporphyrin III <=> Heme. Fe-coproporphyrin III + 2 S-Adenosyl-L-methionine <=> Heme + 2 CO2 + 2 5'-Deoxyadenosine + 2 L-Methionine (R12002, EC 1.3.98.6). Catalysed by AdoMet-dependent heme synthase: Swol_0691.

## Reaction sequence 22
Step 1: D-Fructose 6-phosphate <=> D-Mannose 6-phosphate. D-Mannose 6-phosphate <=> D-Fructose 6-phosphate (R00772, EC 5.3.1.8). Catalysed by glucose/mannose-6-phosphate isomerase: Swol_0260.
Step 2: D-Mannose 6-phosphate <=> D-Mannose 1-phosphate (R01818, EC 5.4.2.8). Catalysed by phosphomannomutase / phosphoglucomutase: Swol_1915, Swol_2154.
Step 3: D-Mannose 1-phosphate <=> GDP-mannose. GTP + D-Mannose 1-phosphate <=> Diphosphate + GDP-mannose (R00885, EC 2.7.7.13). Catalysed by mannose-1-phosphate guanylyltransferase: Swol_1914.

## Reaction sequence 23
Step 1: L-Serine <=> O-Acetyl-L-serine. L-Serine + Acetyl-CoA <=> O-Acetyl-L-serine + CoA (R00586, EC 2.3.1.30). Catalysed by serine O-acetyltransferase: Swol_2356.
Step 2: O-Acetyl-L-serine + Hydrogen sulfide <=> L-Cysteine. O-Acetyl-L-serine + Hydrogen sulfide <=> L-Cysteine + Acetate (R00897, EC 2.5.1.47). Catalysed by cysteine synthase: Swol_1438, Swol_1605.

## Reaction sequence 24
Step 1: Acetyl-CoA <=> Acetyl phosphate. Acetyl-CoA + Orthophosphate <=> CoA + Acetyl phosphate (R00230, EC 2.3.1.8). Catalysed by phosphate acetyltransferase: Swol_0767.
Step 2: Acetyl phosphate <=> Acetate. ATP + Acetate <=> ADP + Acetyl phosphate (R00315, EC 2.7.2.1). Catalysed by acetate kinase: Swol_0768.

## Reaction sequence 25
Step 1: UDP-N-acetyl-alpha-D-glucosamine <=> UDP-N-acetyl-D-mannosamine (R00420, EC 5.1.3.14). Catalysed by UDP-N-acetylglucosamine 2-epimerase (non-hydrolysing): Swol_0184.
Step 2: UDP-N-acetyl-D-mannosamine <=> UDP-N-acetyl-D-mannosaminouronate. UDP-N-acetyl-D-mannosamine + 2 NAD+ + H2O <=> UDP-N-acetyl-D-mannosaminouronate + 2 NADH + 2 H+ (R03317, EC 1.1.1.336). Catalysed by UDP-N-acetyl-D-mannosaminuronic acid dehydrogenase: Swol_0617, Swol_0633.

## Reaction sequence 26
Step 1: 5-Phospho-alpha-D-ribose 1-diphosphate <=> 1-(5-Phospho-D-ribosyl)-ATP. 1-(5-Phospho-D-ribosyl)-ATP + Diphosphate <=> ATP + 5-Phospho-alpha-D-ribose 1-diphosphate (R01071, EC 2.4.2.17). Catalysed by ATP phosphoribosyltransferase: Swol_1769; ATP phosphoribosyltransferase regulatory subunit: Swol_1770.
Step 2: 1-(5-Phospho-D-ribosyl)-ATP <=> Phosphoribosyl-AMP. 1-(5-Phospho-D-ribosyl)-ATP + H2O <=> Phosphoribosyl-AMP + Diphosphate (R04035, EC 3.6.1.31). Catalysed by phosphoribosyl-AMP cyclohydrolase / phosphoribosyl-ATP pyrophosphohydrolase: Swol_1764.
Step 3: Phosphoribosyl-AMP <=> 5-(5-Phospho-D-ribosylaminoformimino)-1-(5-phosphoribosyl)-imidazole-4-carboxamide. Phosphoribosyl-AMP + H2O <=> 5-(5-Phospho-D-ribosylaminoformimino)-1-(5-phosphoribosyl)-imidazole-4-carboxamide (R04037, EC 3.5.4.19). Catalysed by phosphoribosyl-AMP cyclohydrolase / phosphoribosyl-ATP pyrophosphohydrolase: Swol_1764.
Step 4: 5-(5-Phospho-D-ribosylaminoformimino)-1-(5-phosphoribosyl)-imidazole-4-carboxamide <=> N-(5'-Phospho-D-1'-ribulosylformimino)-5-amino-1-(5''-phospho-D-ribosyl)-4-imidazolecarboxamide (R04640, EC 5.3.1.16). Catalysed by phosphoribosylformimino-5-aminoimidazole carboxamide ribotide isomerase: Swol_1766.
Step 5: N-(5'-Phospho-D-1'-ribulosylformimino)-5-amino-1-(5''-phospho-D-ribosyl)-4-imidazolecarboxamide <=> D-erythro-1-(Imidazol-4-yl)glycerol 3-phosphate. N-(5'-Phospho-D-1'-ribulosylformimino)-5-amino-1-(5''-phospho-D-ribosyl)-4-imidazolecarboxamide + L-Glutamine <=> D-erythro-1-(Imidazol-4-yl)glycerol 3-phosphate + 1-(5'-Phosphoribosyl)-5-amino-4-imidazolecarboxamide + L-Glutamate (R04558, EC 4.3.2.10). Catalysed by imidazole glycerol-phosphate synthase subunit HisF: Swol_1765.
Step 6: D-erythro-1-(Imidazol-4-yl)glycerol 3-phosphate <=> 3-(Imidazol-4-yl)-2-oxopropyl phosphate. D-erythro-1-(Imidazol-4-yl)glycerol 3-phosphate <=> 3-(Imidazol-4-yl)-2-oxopropyl phosphate + H2O (R03457, EC 4.2.1.19). Catalysed by imidazoleglycerol-phosphate dehydratase: Swol_1767.
Step 7: 3-(Imidazol-4-yl)-2-oxopropyl phosphate <=> L-Histidinol phosphate. L-Histidinol phosphate + 2-Oxoglutarate <=> 3-(Imidazol-4-yl)-2-oxopropyl phosphate + L-Glutamate (R03243, EC 2.6.1.9). Catalysed by histidinol-phosphate aminotransferase: Swol_1198, Swol_1811.
Step 8: L-Histidinol phosphate <=> L-Histidinol. L-Histidinol phosphate + H2O <=> L-Histidinol + Orthophosphate (R03013, EC 3.1.3.15). Catalysed by histidinol-phosphatase (PHP family): Swol_0653.
Step 9: L-Histidinol <=> L-Histidinal. L-Histidinol + NAD+ <=> L-Histidinal + NADH + H+ (R03012, EC 1.1.1.23). Catalysed by histidinol dehydrogenase: Swol_1768.
Step 10: L-Histidinal <=> L-Histidine. L-Histidinal + H2O + NAD+ <=> L-Histidine + NADH + H+ (R01163, EC 1.1.1.23). Catalysed by histidinol dehydrogenase: Swol_1768.

## Reaction sequence 27 (genes listed for only part of it)
Step 1: 5-Phospho-alpha-D-ribose 1-diphosphate + L-Glutamine <=> 5-Phosphoribosylamine. 5-Phosphoribosylamine + Diphosphate + L-Glutamate <=> L-Glutamine + 5-Phospho-alpha-D-ribose 1-diphosphate + H2O (R01072, EC 2.4.2.14). Catalysed by amidophosphoribosyltransferase: Swol_1778.
Step 2: 5-Phosphoribosylamine <=> 5'-Phosphoribosylglycinamide. ATP + 5-Phosphoribosylamine + Glycine <=> ADP + Orthophosphate + 5'-Phosphoribosylglycinamide (R04144, EC 6.3.4.13). Catalysed by phosphoribosylamine---glycine ligase: Swol_1774.
Step 3: 5'-Phosphoribosylglycinamide <=> 5'-Phosphoribosyl-N-formylglycinamide. 10-Formyltetrahydrofolate + 5'-Phosphoribosylglycinamide <=> Tetrahydrofolate + 5'-Phosphoribosyl-N-formylglycinamide (R04325, EC 2.1.2.2). Catalysed by phosphoribosylglycinamide formyltransferase 1: Swol_1776.
Step 4: 5'-Phosphoribosyl-N-formylglycinamide <=> 2-(Formamido)-N1-(5'-phosphoribosyl)acetamidine. ATP + 5'-Phosphoribosyl-N-formylglycinamide + L-Glutamine + H2O <=> ADP + Orthophosphate + 2-(Formamido)-N1-(5'-phosphoribosyl)acetamidine + L-Glutamate (R04463, EC 6.3.5.3). Catalysed by phosphoribosylformylglycinamidine synthase subunit PurL: Swol_2175.
Step 5: 2-(Formamido)-N1-(5'-phosphoribosyl)acetamidine <=> Aminoimidazole ribotide. ATP + 2-(Formamido)-N1-(5'-phosphoribosyl)acetamidine <=> ADP + Orthophosphate + Aminoimidazole ribotide (R04208, EC 6.3.3.1). Catalysed by phosphoribosylformylglycinamidine cyclo-ligase: Swol_1777.
Step 6: Aminoimidazole ribotide <=> 5-Carboxyamino-1-(5-phospho-D-ribosyl)imidazole. Reaction R07404. No gene is listed for this step.
Step 7: 5-Carboxyamino-1-(5-phospho-D-ribosyl)imidazole <=> 1-(5-Phospho-D-ribosyl)-5-amino-4-imidazolecarboxylate (R07405, EC 5.4.99.18). Catalysed by 5-(carboxyamino)imidazole ribonucleotide mutase: Swol_1780.
Step 8: 1-(5-Phospho-D-ribosyl)-5-amino-4-imidazolecarboxylate <=> 1-(5'-Phosphoribosyl)-5-amino-4-(N-succinocarboxamide)-imidazole. ATP + 1-(5-Phospho-D-ribosyl)-5-amino-4-imidazolecarboxylate + L-Aspartate <=> ADP + Orthophosphate + 1-(5'-Phosphoribosyl)-5-amino-4-(N-succinocarboxamide)-imidazole (R04591, EC 6.3.2.6). Catalysed by phosphoribosylaminoimidazole-succinocarboxamide synthase: Swol_1209.
Step 9: 1-(5'-Phosphoribosyl)-5-amino-4-(N-succinocarboxamide)-imidazole <=> 1-(5'-Phosphoribosyl)-5-amino-4-imidazolecarboxamide. 1-(5'-Phosphoribosyl)-5-amino-4-(N-succinocarboxamide)-imidazole <=> Fumarate + 1-(5'-Phosphoribosyl)-5-amino-4-imidazolecarboxamide (R04559, EC 4.3.2.2). Catalysed by adenylosuccinate lyase: Swol_1779.
Step 10: 1-(5'-Phosphoribosyl)-5-amino-4-imidazolecarboxamide <=> 1-(5'-Phosphoribosyl)-5-formamido-4-imidazolecarboxamide. 10-Formyltetrahydrofolate + 1-(5'-Phosphoribosyl)-5-amino-4-imidazolecarboxamide <=> Tetrahydrofolate + 1-(5'-Phosphoribosyl)-5-formamido-4-imidazolecarboxamide (R04560, EC 2.1.2.3). Catalysed by phosphoribosylaminoimidazolecarboxamide formyltransferase / IMP cyclohydrolase: Swol_1775.
Step 11: 1-(5'-Phosphoribosyl)-5-formamido-4-imidazolecarboxamide <=> IMP. IMP + H2O <=> 1-(5'-Phosphoribosyl)-5-formamido-4-imidazolecarboxamide (R01127, EC 3.5.4.10). Catalysed by phosphoribosylaminoimidazolecarboxamide formyltransferase / IMP cyclohydrolase: Swol_1775.

## Reaction sequence 28 (genes listed for only part of it)
Step 1: CO2 + D-Ribulose 1,5-bisphosphate <=> 3-Phospho-D-glycerate. Reaction R00024. No gene is listed for this step.
Step 2: 3-Phospho-D-glycerate <=> 3-Phospho-D-glyceroyl phosphate. Reaction R01512 (Swol_0273), as in step 7 of reaction sequence 3.
Step 3: 3-Phospho-D-glyceroyl phosphate <=> D-Glyceraldehyde 3-phosphate. Reaction R01061 (Swol_0272), as in step 6 of reaction sequence 3.
Step 4: D-Glyceraldehyde 3-phosphate <=> Glycerone phosphate. Reaction R01015 (Swol_0274), as in step 5 of reaction sequence 3.
Step 5: D-Glyceraldehyde 3-phosphate + Glycerone phosphate <=> D-Fructose 1,6-bisphosphate. Reaction R01068 (Swol_2411), as in step 4 of reaction sequence 3.
Step 6: D-Fructose 1,6-bisphosphate <=> D-Fructose 6-phosphate. D-Fructose 1,6-bisphosphate + H2O <=> D-Fructose 6-phosphate + Orthophosphate (R00762, EC 3.1.3.11). Catalysed by fructose-1,6-bisphosphatase II: Swol_2409.
Step 7: D-Fructose 6-phosphate + D-Glyceraldehyde 3-phosphate <=> D-Erythrose 4-phosphate + D-Xylulose 5-phosphate (R01067, EC 2.2.1.1). Catalysed by transketolase: Swol_0243, Swol_0244.
Step 8: D-Erythrose 4-phosphate + Glycerone phosphate <=> Sedoheptulose 1,7-bisphosphate. Sedoheptulose 1,7-bisphosphate <=> Glycerone phosphate + D-Erythrose 4-phosphate (R01829, EC 4.1.2.13). Catalysed by fructose-bisphosphate aldolase, class II: Swol_2411.
Step 9: From the product of step 7: D-Erythrose 4-phosphate + D-Fructose 6-phosphate <=> Sedoheptulose 7-phosphate + D-Glyceraldehyde 3-phosphate. Sedoheptulose 7-phosphate + D-Glyceraldehyde 3-phosphate <=> D-Erythrose 4-phosphate + D-Fructose 6-phosphate (R08575, EC 2.2.1.2). Catalysed by transaldolase: Swol_2410.
Step 10: From the product of step 8: Sedoheptulose 1,7-bisphosphate <=> Sedoheptulose 7-phosphate. Reaction R01845. No gene is listed for this step.
Step 11: Sedoheptulose 7-phosphate + D-Glyceraldehyde 3-phosphate <=> D-Ribose 5-phosphate + D-Xylulose 5-phosphate (R01641, EC 2.2.1.1). Catalysed by transketolase: Swol_0243, Swol_0244.
Step 12: D-Ribose 5-phosphate <=> D-Ribulose 5-phosphate. Reaction R01056. No gene is listed for this step.
Step 13: From the product of step 11: D-Xylulose 5-phosphate <=> D-Ribulose 5-phosphate. D-Ribulose 5-phosphate <=> D-Xylulose 5-phosphate (R01529, EC 5.1.3.1). Catalysed by ribulose-phosphate 3-epimerase: Swol_1223.
Step 14: D-Ribulose 5-phosphate <=> D-Ribulose 1,5-bisphosphate. Reaction R01523. No gene is listed for this step.

## Reaction sequence 29 (genes listed for only part of it)
Step 1: GTP <=> Formamidopyrimidine nucleoside triphosphate. GTP + H2O <=> Formamidopyrimidine nucleoside triphosphate (R00428, EC 3.5.4.16). Catalysed by GTP cyclohydrolase IA: Swol_1408.
Step 2: Formamidopyrimidine nucleoside triphosphate <=> 2,5-Diaminopyrimidine nucleoside triphosphate. Formamidopyrimidine nucleoside triphosphate + H2O <=> 2,5-Diaminopyrimidine nucleoside triphosphate + Formate (R05046, EC 3.5.4.16). Catalysed by GTP cyclohydrolase IA: Swol_1408.
Step 3: 2,5-Diaminopyrimidine nucleoside triphosphate <=> 2,5-Diamino-6-(5'-triphosphoryl-3',4'-trihydroxy-2'-oxopentyl)-amino-4-oxopyrimidine (R05048, EC 3.5.4.16). Catalysed by GTP cyclohydrolase IA: Swol_1408.
Step 4: 2,5-Diamino-6-(5'-triphosphoryl-3',4'-trihydroxy-2'-oxopentyl)-amino-4-oxopyrimidine <=> 7,8-Dihydroneopterin 3'-triphosphate. 7,8-Dihydroneopterin 3'-triphosphate + H2O <=> 2,5-Diamino-6-(5'-triphosphoryl-3',4'-trihydroxy-2'-oxopentyl)-amino-4-oxopyrimidine (R04639, EC 3.5.4.16). Catalysed by GTP cyclohydrolase IA: Swol_1408.
Step 5: 7,8-Dihydroneopterin 3'-triphosphate <=> Dihydroneopterin phosphate. Reaction R04638. No gene is listed for this step.
Step 6: Dihydroneopterin phosphate <=> 7,8-Dihydroneopterin. Reaction R04621. No gene is listed for this step.
Step 7: 7,8-Dihydroneopterin <=> 6-(Hydroxymethyl)-7,8-dihydropterin. 7,8-Dihydroneopterin <=> Glycolaldehyde + 6-(Hydroxymethyl)-7,8-dihydropterin (R03504, EC 4.1.2.25). Catalysed by 7,8-dihydroneopterin aldolase/epimerase/oxygenase: dihydroneopterin aldolase (Swol_0098).
Step 8: 6-(Hydroxymethyl)-7,8-dihydropterin <=> 6-Hydroxymethyl-7,8-dihydropterin diphosphate. ATP + 6-(Hydroxymethyl)-7,8-dihydropterin <=> AMP + 6-Hydroxymethyl-7,8-dihydropterin diphosphate (R03503, EC 2.7.6.3). Catalysed by 2-amino-4-hydroxy-6-hydroxymethyldihydropteridine diphosphokinase: Swol_0099.
Step 9: From the product of step 7: 6-(Hydroxymethyl)-7,8-dihydropterin <=> Dihydropteroate. 6-(Hydroxymethyl)-7,8-dihydropterin + 4-Aminobenzoate <=> Dihydropteroate + H2O (R03066, EC 2.5.1.15). Catalysed by dihydropteroate synthase: Swol_0097.
Step 10: From the product of step 8: 6-Hydroxymethyl-7,8-dihydropterin diphosphate <=> Dihydropteroate. 6-Hydroxymethyl-7,8-dihydropterin diphosphate + 4-Aminobenzoate <=> Diphosphate + Dihydropteroate (R03067, EC 2.5.1.15). Catalysed by dihydropteroate synthase: Swol_0097.
Step 11: Dihydropteroate <=> Dihydrofolate. ATP + Dihydropteroate + L-Glutamate <=> ADP + Orthophosphate + Dihydrofolate (R02237, EC 6.3.2.12, 6.3.2.17). Catalysed by dihydrofolate synthase / folylpolyglutamate synthase: Swol_1648.
Step 12: Dihydrofolate <=> Tetrahydrofolate. Reaction R00936 or R00939. No gene is listed for this step.

## Reaction sequence 30 (genes listed for only part of it)
Step 1: GTP <=> 2,5-Diamino-6-(5-phospho-D-ribosylamino)pyrimidin-4(3H)-one. GTP + 4 H2O <=> Formate + 2,5-Diamino-6-(5-phospho-D-ribosylamino)pyrimidin-4(3H)-one + 2 Orthophosphate (R00425, EC 3.5.4.25). Catalysed by 3,4-dihydroxy 2-butanone 4-phosphate synthase / GTP cyclohydrolase II: Swol_1220.
Step 2: 2,5-Diamino-6-(5-phospho-D-ribosylamino)pyrimidin-4(3H)-one <=> 5-Amino-6-(5'-phosphoribosylamino)uracil. 2,5-Diamino-6-(5-phospho-D-ribosylamino)pyrimidin-4(3H)-one + H2O <=> 5-Amino-6-(5'-phosphoribosylamino)uracil + Ammonia (R03459, EC 3.5.4.26). Catalysed by diaminohydroxyphosphoribosylaminopyrimidine deaminase / 5-amino-6-(5-phosphoribosylamino)uracil reductase: Swol_1222.
Step 3: 5-Amino-6-(5'-phosphoribosylamino)uracil <=> 5-Amino-6-(5'-phospho-D-ribitylamino)uracil. 5-Amino-6-(5'-phospho-D-ribitylamino)uracil + NADP+ <=> 5-Amino-6-(5'-phosphoribosylamino)uracil + NADPH + H+ (R03458, EC 1.1.1.193). Catalysed by diaminohydroxyphosphoribosylaminopyrimidine deaminase / 5-amino-6-(5-phosphoribosylamino)uracil reductase: Swol_1222.
Step 4: 5-Amino-6-(5'-phospho-D-ribitylamino)uracil <=> 5-Amino-6-(1-D-ribitylamino)uracil. Reaction R07280. No gene is listed for this step.
Step 5: New starting compound: D-Ribulose 5-phosphate <=> L-3,4-Dihydroxybutan-2-one 4-phosphate. D-Ribulose 5-phosphate <=> L-3,4-Dihydroxybutan-2-one 4-phosphate + Formate (R07281, EC 4.1.99.12). Catalysed by 3,4-dihydroxy 2-butanone 4-phosphate synthase / GTP cyclohydrolase II: Swol_1220.
Step 6: 5-Amino-6-(1-D-ribitylamino)uracil + L-3,4-Dihydroxybutan-2-one 4-phosphate <=> 6,7-Dimethyl-8-(D-ribityl)lumazine. 5-Amino-6-(1-D-ribitylamino)uracil + L-3,4-Dihydroxybutan-2-one 4-phosphate <=> 6,7-Dimethyl-8-(D-ribityl)lumazine + 2 H2O + Orthophosphate (R04457, EC 2.5.1.78). Catalysed by 6,7-dimethyl-8-ribityllumazine synthase: Swol_1219.
Step 7: 6,7-Dimethyl-8-(D-ribityl)lumazine <=> Riboflavin. 2 6,7-Dimethyl-8-(D-ribityl)lumazine <=> Riboflavin + 5-Amino-6-(1-D-ribitylamino)uracil (R00066, EC 2.5.1.9). Catalysed by riboflavin synthase: Swol_1221.
Step 8: Riboflavin <=> FMN. ATP + Riboflavin <=> ADP + FMN (R00549, EC 2.7.1.26). Catalysed by riboflavin kinase / FMN adenylyltransferase: Swol_0904.
Step 9: FMN <=> FAD. ATP + FMN <=> Diphosphate + FAD (R00161, EC 2.7.7.2). Catalysed by riboflavin kinase / FMN adenylyltransferase: Swol_0904.

## Reaction sequence 31 (genes listed for only part of it)
Step 1: L-Aspartate <=> 4-Phospho-L-aspartate. Reaction R00480 (Swol_1317), as in step 1 of reaction sequence 5.
Step 2: 4-Phospho-L-aspartate <=> L-Aspartate 4-semialdehyde. Reaction R02291 (Swol_1270), as in step 2 of reaction sequence 5.
Step 3: L-Aspartate 4-semialdehyde <=> L-Homoserine. Reaction R01773 (Swol_1319), as in step 3 of reaction sequence 8. Alternatively: Reaction R01775 (Swol_1319), as in step 3 of reaction sequence 8.
Step 4: L-Homoserine <=> O-Succinyl-L-homoserine. Reaction R01777. No gene is listed for this step.
Step 5: O-Succinyl-L-homoserine <=> L-Cystathionine. Reaction R03260. No gene is listed for this step.
Step 6: From the product of step 3: L-Homoserine <=> O-Phospho-L-homoserine. Reaction R01771 (Swol_1318), as in step 4 of reaction sequence 8.
Step 7: O-Phospho-L-homoserine <=> L-Cystathionine. Reaction R13363. No gene is listed for this step.
Step 8: L-Cystathionine <=> L-Homocysteine. Reaction R01286. No gene is listed for this step.
Step 9: L-Homocysteine <=> L-Methionine. 5-Methyltetrahydrofolate + L-Homocysteine <=> Tetrahydrofolate + L-Methionine (R00946, EC 2.1.1.13). Catalysed by 5-methyltetrahydrofolate--homocysteine methyltransferase: Swol_1442. Alternatively: 5-Methyltetrahydropteroyltri-L-glutamate + L-Homocysteine <=> Tetrahydropteroyltri-L-glutamate + L-Methionine (R04405, EC 2.1.1.14). Catalysed by 5-methyltetrahydropteroyltriglutamate--homocysteine methyltransferase: Swol_0933.

## Reaction sequence 32 (genes listed for only part of it)
Step 1: Phosphoenolpyruvate + D-Erythrose 4-phosphate <=> 2-Dehydro-3-deoxy-D-arabino-heptonate 7-phosphate. Phosphoenolpyruvate + D-Erythrose 4-phosphate + H2O <=> 2-Dehydro-3-deoxy-D-arabino-heptonate 7-phosphate + Orthophosphate (R01826, EC 2.5.1.54). Catalysed by 3-deoxy-7-phosphoheptulonate synthase: Swol_0363, Swol_0809, Swol_1348, Swol_1381, Swol_1388.
Step 2: 2-Dehydro-3-deoxy-D-arabino-heptonate 7-phosphate <=> 3-Dehydroquinate. 2-Dehydro-3-deoxy-D-arabino-heptonate 7-phosphate <=> 3-Dehydroquinate + Orthophosphate (R03083, EC 4.2.3.4). Catalysed by 3-dehydroquinate synthase: Swol_0529.
Step 3: 3-Dehydroquinate <=> 3-Dehydroshikimate. 3-Dehydroquinate <=> 3-Dehydroshikimate + H2O (R03084, EC 4.2.1.10). Catalysed by 3-dehydroquinate dehydratase II: Swol_0544.
Step 4: 3-Dehydroshikimate <=> Shikimate. Reaction R02413. No gene is listed for this step.
Step 5: Shikimate <=> Shikimate 3-phosphate. ATP + Shikimate <=> ADP + Shikimate 3-phosphate (R02412, EC 2.7.1.71). Catalysed by shikimate kinase: Swol_0528.
Step 6: Shikimate 3-phosphate <=> 5-O-(1-Carboxyvinyl)-3-phosphoshikimate. Phosphoenolpyruvate + Shikimate 3-phosphate <=> Orthophosphate + 5-O-(1-Carboxyvinyl)-3-phosphoshikimate (R03460, EC 2.5.1.19). Catalysed by 3-phosphoshikimate 1-carboxyvinyltransferase: Swol_1347.
Step 7: 5-O-(1-Carboxyvinyl)-3-phosphoshikimate <=> Chorismate. 5-O-(1-Carboxyvinyl)-3-phosphoshikimate <=> Chorismate + Orthophosphate (R01714, EC 4.2.3.5). Catalysed by chorismate synthase: Swol_0527.

## Reaction sequence 33
Step 1: L-Glutamine <=> Carbamoyl phosphate. 2 ATP + L-Glutamine + HCO3- + H2O <=> 2 ADP + Orthophosphate + L-Glutamate + Carbamoyl phosphate (R00575, EC 6.3.5.5). Catalysed by carbamoyl-phosphate synthase large subunit: Swol_1281; carbamoyl-phosphate synthase small subunit: Swol_1282.
Step 2: Carbamoyl phosphate <=> N-Carbamoyl-L-aspartate. Carbamoyl phosphate + L-Aspartate <=> Orthophosphate + N-Carbamoyl-L-aspartate (R01397, EC 2.1.3.2). Catalysed by aspartate carbamoyltransferase catalytic subunit: Swol_1284.
Step 3: N-Carbamoyl-L-aspartate <=> (S)-Dihydroorotate. (S)-Dihydroorotate + H2O <=> N-Carbamoyl-L-aspartate (R01993, EC 3.5.2.3). Catalysed by dihydroorotase: Swol_1283.
Step 4: (S)-Dihydroorotate <=> Orotate. (S)-Dihydroorotate + NAD+ <=> Orotate + H+ + NADH (R01869, EC 1.3.1.14). Catalysed by dihydroorotate dehydrogenase electron transfer subunit: Swol_1280; dihydroorotate dehydrogenase (NAD+) catalytic subunit: Swol_1279.
Step 5: Orotate + 5-Phospho-alpha-D-ribose 1-diphosphate <=> Orotidine 5'-phosphate. Orotidine 5'-phosphate + Diphosphate <=> Orotate + 5-Phospho-alpha-D-ribose 1-diphosphate (R01870, EC 2.4.2.10). Catalysed by orotate phosphoribosyltransferase: Swol_1277.
Step 6: Orotidine 5'-phosphate <=> UMP. Orotidine 5'-phosphate <=> UMP + CO2 (R00965, EC 4.1.1.23). Catalysed by orotidine-5'-phosphate decarboxylase: Swol_1278.

## Reaction sequence 34 (genes listed for only part of it)
Step 1: L-Glutamate <=> L-Glutamyl-tRNA(Glu). tRNA(Glu) + L-Glutamate + ATP <=> L-Glutamyl-tRNA(Glu) + Diphosphate + AMP (R05578, EC 6.1.1.17, 6.1.1.24). Catalysed by glutamyl-tRNA synthetase: Swol_0930; nondiscriminating glutamyl-tRNA synthetase: Swol_2357.
Step 2: L-Glutamyl-tRNA(Glu) <=> (S)-4-Amino-5-oxopentanoate. Reaction R04109. No gene is listed for this step.
Step 3: (S)-4-Amino-5-oxopentanoate <=> 5-Aminolevulinate. 5-Aminolevulinate <=> (S)-4-Amino-5-oxopentanoate (R02272, EC 5.4.3.8). Catalysed by glutamate-1-semialdehyde 2,1-aminomutase: Swol_0203, Swol_0694.
Step 4: 5-Aminolevulinate <=> Porphobilinogen. 2 5-Aminolevulinate <=> Porphobilinogen + 2 H2O (R00036, EC 4.2.1.24). Catalysed by porphobilinogen synthase: Swol_0690.
Step 5: Porphobilinogen <=> Hydroxymethylbilane. 4 Porphobilinogen + H2O <=> Hydroxymethylbilane + 4 Ammonia (R00084, EC 2.5.1.61). Catalysed by hydroxymethylbilane synthase: Swol_0685.
Step 6: Hydroxymethylbilane <=> Uroporphyrinogen III. Hydroxymethylbilane <=> Uroporphyrinogen III + H2O (R03165, EC 4.2.1.75). Catalysed by uroporphyrinogen III methyltransferase / synthase: Swol_0687.
Step 7: Uroporphyrinogen III <=> Coproporphyrinogen III. Uroporphyrinogen III <=> Coproporphyrinogen III + 4 CO2 (R03197, EC 4.1.1.37). Catalysed by uroporphyrinogen decarboxylase: Swol_0417.
Step 8: Coproporphyrinogen III <=> Protoporphyrinogen IX. Reaction R03220 or R06895. No gene is listed for this step.
Step 9: Protoporphyrinogen IX <=> Protoporphyrin. Reaction R03222 or R09489 or R12605. No gene is listed for this step.
Step 10: Protoporphyrin <=> Heme. Reaction R00310. No gene is listed for this step.

## Reaction sequence 35 (genes listed for only part of it)
Step 1: Malonyl-[acyl-carrier protein] <=> Malonyl-[acp] methyl ester. Reaction R09543. No gene is listed for this step.
Step 2: Malonyl-[acp] methyl ester <=> 3-Ketoglutaryl-[acp] methyl ester. Malonyl-[acp] methyl ester + Malonyl-[acyl-carrier protein] <=> 3-Ketoglutaryl-[acp] methyl ester + CO2 + Acyl-carrier protein (R10115, EC 2.3.1.179). Catalysed by 3-oxoacyl-[acyl-carrier-protein] synthase II: Swol_1848.
Step 3: 3-Ketoglutaryl-[acp] methyl ester <=> 3-Hydroxyglutaryl-[acp] methyl ester. 3-Ketoglutaryl-[acp] methyl ester + NADPH + H+ <=> 3-Hydroxyglutaryl-[acp] methyl ester + NADP+ (R10116, EC 1.1.1.100). Catalysed by 3-oxoacyl-[acyl-carrier protein] reductase: Swol_1850, Swol_1910.
Step 4: 3-Hydroxyglutaryl-[acp] methyl ester <=> Enoylglutaryl-[acp] methyl ester. 3-Hydroxyglutaryl-[acp] methyl ester <=> Enoylglutaryl-[acp] methyl ester + H2O (R10117, EC 4.2.1.59). Catalysed by 3-hydroxyacyl-[acyl-carrier-protein] dehydratase: Swol_1847.
Step 5: Enoylglutaryl-[acp] methyl ester <=> Glutaryl-[acp] methyl ester. Reaction R10118. No gene is listed for this step.
Step 6: Glutaryl-[acp] methyl ester <=> 3-Ketopimeloyl-[acp] methyl ester. Glutaryl-[acp] methyl ester + Malonyl-[acyl-carrier protein] <=> 3-Ketopimeloyl-[acp] methyl ester + CO2 + Acyl-carrier protein (R10119, EC 2.3.1.179). Catalysed by 3-oxoacyl-[acyl-carrier-protein] synthase II: Swol_1848.
Step 7: 3-Ketopimeloyl-[acp] methyl ester <=> 3-Hydroxypimeloyl-[acp] methyl ester. 3-Ketopimeloyl-[acp] methyl ester + NADPH + H+ <=> 3-Hydroxypimeloyl-[acp] methyl ester + NADP+ (R10120, EC 1.1.1.100). Catalysed by 3-oxoacyl-[acyl-carrier protein] reductase: Swol_1850, Swol_1910.
Step 8: 3-Hydroxypimeloyl-[acp] methyl ester <=> Enoylpimeloyl-[acp] methyl ester. 3-Hydroxypimeloyl-[acp] methyl ester <=> Enoylpimeloyl-[acp] methyl ester + H2O (R10121, EC 4.2.1.59). Catalysed by 3-hydroxyacyl-[acyl-carrier-protein] dehydratase: Swol_1847.
Step 9: Enoylpimeloyl-[acp] methyl ester <=> Pimeloyl-[acyl-carrier protein] methyl ester. Reaction R10122. No gene is listed for this step.
Step 10: Pimeloyl-[acyl-carrier protein] methyl ester <=> Pimeloyl-[acyl-carrier protein]. Reaction R09725. No gene is listed for this step.

## Reaction sequence 36 (genes listed for only part of it)
Step 1: L-Glutamyl-tRNA(Glu) <=> (S)-4-Amino-5-oxopentanoate. Reaction R04109. No gene is listed for this step.
Step 2: (S)-4-Amino-5-oxopentanoate <=> 5-Aminolevulinate. Reaction R02272 (Swol_0203, Swol_0694), as in step 3 of reaction sequence 34.
Step 3: 5-Aminolevulinate <=> Porphobilinogen. Reaction R00036 (Swol_0690), as in step 4 of reaction sequence 34.
Step 4: Porphobilinogen <=> Hydroxymethylbilane. Reaction R00084 (Swol_0685), as in step 5 of reaction sequence 34.
Step 5: Hydroxymethylbilane <=> Uroporphyrinogen III. Reaction R03165 (Swol_0687), as in step 6 of reaction sequence 34.
Step 6: Uroporphyrinogen III <=> Precorrin 2. 2 S-Adenosyl-L-methionine + Uroporphyrinogen III <=> 2 S-Adenosyl-L-homocysteine + Precorrin 2 (R03194, EC 2.1.1.107). Catalysed by uroporphyrinogen III methyltransferase / synthase: Swol_0687.
Step 7: Precorrin 2 <=> Sirohydrochlorin. Precorrin 2 + NAD+ <=> Sirohydrochlorin + NADH + H+ (R03947, EC 1.3.1.76). Catalysed by precorrin-2 dehydrogenase: Swol_0683.
Step 8: Sirohydrochlorin <=> Siroheme. Reaction R02864. No gene is listed for this step.

## Reaction sequence 37 (genes listed for only part of it)
Step 1: AMP <=> IMP. Reaction R00181. No gene is listed for this step.
Step 2: IMP <=> Inosine. IMP + H2O <=> Inosine + Orthophosphate (R01126, EC 3.1.3.5). Catalysed by 5'/3'-nucleotidase: Swol_1150.
Step 3: From the substrate of step 1: AMP <=> Adenosine. AMP + H2O <=> Adenosine + Orthophosphate (R00183, EC 3.1.3.5). Catalysed by 5'/3'-nucleotidase: Swol_1150.
Step 4: Adenosine <=> Inosine. Adenosine + H2O <=> Inosine + Ammonia (R01560, EC 3.5.4.4). Catalysed by purine-nucleoside/S-methyl-5'-thioadenosine phosphorylase / adenosine deaminase: Swol_0015.
Step 5: Inosine <=> Hypoxanthine. Inosine + Orthophosphate <=> Hypoxanthine + alpha-D-Ribose 1-phosphate (R01863, EC 2.4.2.1). Catalysed by purine-nucleoside/S-methyl-5'-thioadenosine phosphorylase / adenosine deaminase: Swol_0015.
Step 6: Hypoxanthine <=> Xanthine. Hypoxanthine + NAD+ + H2O <=> Xanthine + NADH + H+ (R01768, EC 1.17.1.4). Catalysed by xanthine dehydrogenase FAD-binding subunit: Swol_1819.
Step 7: Xanthine <=> Urate. Xanthine + NAD+ + H2O <=> Urate + NADH + H+ (R02103, EC 1.17.1.4). Catalysed by xanthine dehydrogenase FAD-binding subunit: Swol_1819.

## Reaction sequence 38 (genes listed for only part of it)
Step 1: Methylamine <=> 2-(Methylthio)ethanesulfonate. Reaction R09998. No gene is listed for this step.
Step 2: New starting compound: Dimethylamine <=> 2-(Methylthio)ethanesulfonate. Dimethylamine + Coenzyme M <=> 2-(Methylthio)ethanesulfonate + Methylamine (R09999, EC 2.1.1.247, 2.1.1.249). Catalysed by dimethylamine corrinoid protein: Swol_0418.
Step 3: New starting compound: Trimethylamine <=> 2-(Methylthio)ethanesulfonate. Reaction R09124. No gene is listed for this step.
Step 4: 2-(Methylthio)ethanesulfonate + Coenzyme B <=> Methane + Coenzyme M 7-mercaptoheptanoylthreonine-phosphate heterodisulfide. Reaction R04541. No gene is listed for this step.
Step 5: Coenzyme M 7-mercaptoheptanoylthreonine-phosphate heterodisulfide <=> Coenzyme B. Coenzyme B + Coenzyme M + 2 Oxidized ferredoxin <=> Coenzyme M 7-mercaptoheptanoylthreonine-phosphate heterodisulfide + 2 Reduced ferredoxin + 2 H+ (R11931, EC 1.8.7.3). Catalysed by heterodisulfide reductase subunit A2: Swol_0397; heterodisulfide reductase subunit B2: Swol_0395; heterodisulfide reductase subunit C2: Swol_0394. Alternatively: Coenzyme B + Coenzyme M + 2 Coenzyme F420 + 2 Reduced ferredoxin + 2 H+ <=> Coenzyme M 7-mercaptoheptanoylthreonine-phosphate heterodisulfide + 2 Reduced coenzyme F420 + 2 Oxidized ferredoxin (R11928, EC 1.8.98.4). Catalysed by heterodisulfide reductase subunit A2: Swol_0397; heterodisulfide reductase subunit B2: Swol_0395; heterodisulfide reductase subunit C2: Swol_0394. Alternatively: Coenzyme B + Coenzyme M + 2 Reduced ferredoxin + 2 H+ <=> Coenzyme M 7-mercaptoheptanoylthreonine-phosphate heterodisulfide + 2 Oxidized ferredoxin + 2 Hydrogen (R11943, EC 1.8.98.5). Catalysed by heterodisulfide reductase subunit A2: Swol_0397; heterodisulfide reductase subunit B2: Swol_0395; heterodisulfide reductase subunit C2: Swol_0394; F420-non-reducing hydrogenase iron-sulfur subunit: Swol_0398. Alternatively: Coenzyme B + Coenzyme M + 2 Reduced ferredoxin + 2 CO2 + 2 H+ <=> Coenzyme M 7-mercaptoheptanoylthreonine-phosphate heterodisulfide + 2 Oxidized ferredoxin + 2 Formate (R11944, EC 1.8.98.6). Catalysed by heterodisulfide reductase subunit A2: Swol_0397; heterodisulfide reductase subunit B2: Swol_0395; heterodisulfide reductase subunit C2: Swol_0394; F420-non-reducing hydrogenase iron-sulfur subunit: Swol_0398.

## Reaction sequence 39 (genes listed for only part of it)
Step 1: IMP <=> Xanthosine 5'-phosphate. IMP + NAD+ + H2O <=> Xanthosine 5'-phosphate + NADH + H+ (R01130, EC 1.1.1.205). Catalysed by IMP dehydrogenase: Swol_0916.
Step 2: Xanthosine 5'-phosphate <=> GMP. ATP + Xanthosine 5'-phosphate + Ammonia <=> AMP + Diphosphate + GMP (R01230, EC 6.3.5.2). Catalysed by GMP synthase (glutamine-hydrolysing): Swol_1784. Alternatively: ATP + Xanthosine 5'-phosphate + L-Glutamine + H2O <=> AMP + Diphosphate + GMP + L-Glutamate (R01231, EC 6.3.5.2). Catalysed by GMP synthase (glutamine-hydrolysing): Swol_1784.
Step 3: GMP <=> GDP. ATP + GMP <=> ADP + GDP (R00332, EC 2.7.4.8). Catalysed by guanylate kinase: Swol_1237.
Step 4: GDP <=> GTP. Reaction R00330. No gene is listed for this step.

## Reaction sequence 40 (genes listed for only part of it)
Step 1: Acetyl-CoA <=> Malonyl-CoA. ATP + Acetyl-CoA + HCO3- <=> ADP + Orthophosphate + Malonyl-CoA (R00742, EC 6.4.1.2). Catalysed by acetyl-CoA carboxylase, biotin carboxylase subunit: Swol_0559; acetyl-CoA carboxylase carboxyl transferase subunit alpha: Swol_1845; acetyl-CoA carboxylase carboxyl transferase subunit beta: Swol_1846.
Step 2: Malonyl-CoA <=> Malonyl-[acyl-carrier protein]. Malonyl-CoA + Acyl-carrier protein <=> CoA + Malonyl-[acyl-carrier protein] (R01626, EC 2.3.1.39). Catalysed by [acyl-carrier-protein] S-malonyltransferase: Swol_1851.
Step 3: From the substrate of step 1: Acetyl-CoA <=> Acetyl-[acyl-carrier protein]. Reaction R01624. No gene is listed for this step.
Step 4: Acetyl-[acyl-carrier protein] + Malonyl-[acyl-carrier protein] <=> Acetoacetyl-[acp]. Reaction R04355 (Swol_1848), as in step 1 of reaction sequence 1.
* Alternative to steps 3-4: Acetyl-CoA + Malonyl-[acyl-carrier protein] <=> Acetoacetyl-[acp]. Acetyl-CoA + Malonyl-[acyl-carrier protein] <=> Acetoacetyl-[acp] + CoA + CO2 (R10707, EC 2.3.1.180). Catalysed by 3-oxoacyl-[acyl-carrier-protein] synthase III: Swol_1853.

## Reaction sequence 41 (genes listed for only part of it)
Step 1: GTP <=> (8S)-3',8-Cyclo-7,8-dihydroguanosine 5'-triphosphate. GTP + S-Adenosyl-L-methionine + Reduced acceptor <=> (8S)-3',8-Cyclo-7,8-dihydroguanosine 5'-triphosphate + 5'-Deoxyadenosine + L-Methionine + Acceptor (R09394, EC 4.1.99.22). Catalysed by GTP 3',8-cyclase: Swol_1860.
Step 2: (8S)-3',8-Cyclo-7,8-dihydroguanosine 5'-triphosphate <=> Precursor Z. (8S)-3',8-Cyclo-7,8-dihydroguanosine 5'-triphosphate + H2O <=> Precursor Z + Diphosphate (R11372, EC 4.6.1.17). Catalysed by cyclic pyranopterin monophosphate synthase: Swol_1859.
Step 3: Precursor Z <=> Molybdopterin. Reaction R09395. No gene is listed for this step.
Step 4: Molybdopterin <=> Adenylated molybdopterin. ATP + Molybdopterin <=> Diphosphate + Adenylated molybdopterin (R09726, EC 2.7.7.75). Catalysed by molybdopterin adenylyltransferase: Swol_1857.
Step 5: Adenylated molybdopterin <=> Molybdoenzyme molybdenum cofactor. Adenylated molybdopterin + Molybdate <=> Molybdoenzyme molybdenum cofactor + AMP + H2O (R09735, EC 2.10.1.1). Catalysed by molybdopterin molybdotransferase: Swol_0801, Swol_0802, Swol_1026, Swol_1693, Swol_1827.

Name of this pathway: Metabolic pathways - Syntrophomonas wolfei
KEGG pathway swo01100
